Butanoate metabolism in Acinetobacter baumannii
Subsystem of Acinetobacter_baumannii_KBase_DEMETER (hzauzqy/Exogenous-Nutrients), a genome-scale metabolic model of Acinetobacter baumannii. It holds 14 reactions and 36 genes.

1. acyl-CoA dehydrogenase (butanoyl-CoA), EC 1.3.3.6, 1.3.8.1, 1.3.8.7
   Butanoyl-CoA + FAD <-> crotonoyl-CoA(4-) + FADH2  (cytosol)
   Genes: Acinetobacter_baumannii_ATCC_19606.fna_assembly.RAST.CDS.3319 or Acinetobacter_baumannii_ATCC_19606.fna_assembly.RAST.CDS.1112 or Acinetobacter_baumannii_ATCC_19606.fna_assembly.RAST.CDS.1113 or Acinetobacter_baumannii_ATCC_19606.fna_assembly.RAST.CDS.838 or Acinetobacter_baumannii_ATCC_19606.fna_assembly.RAST.CDS.168 or Acinetobacter_baumannii_ATCC_19606.fna_assembly.RAST.CDS.1870 or Acinetobacter_baumannii_ATCC_19606.fna_assembly.RAST.CDS.3066 or Acinetobacter_baumannii_ATCC_19606.fna_assembly.RAST.CDS.969 or Acinetobacter_baumannii_ATCC_19606.fna_assembly.RAST.CDS.1819 or Acinetobacter_baumannii_ATCC_19606.fna_assembly.RAST.CDS.228 or Acinetobacter_baumannii_ATCC_19606.fna_assembly.RAST.CDS.3065 or Acinetobacter_baumannii_ATCC_19606.fna_assembly.RAST.CDS.2349 or Acinetobacter_baumannii_ATCC_19606.fna_assembly.RAST.CDS.1953 or Acinetobacter_baumannii_ATCC_19606.fna_assembly.RAST.CDS.266 or Acinetobacter_baumannii_ATCC_19606.fna_assembly.RAST.CDS.1820 or Acinetobacter_baumannii_ATCC_19606.fna_assembly.RAST.CDS.3311 or Acinetobacter_baumannii_ATCC_19606.fna_assembly.RAST.CDS.1383 or Acinetobacter_baumannii_ATCC_19606.fna_assembly.RAST.CDS.1964 or Acinetobacter_baumannii_ATCC_19606.fna_assembly.RAST.CDS.340 or Acinetobacter_baumannii_ATCC_19606.fna_assembly.RAST.CDS.1667

2. (R)-3-Hydroxybutanoate:NAD+ oxidoreductase, EC 1.1.1.30
   (R)-3-hydroxybutyrate + NAD+ <-> Acetoacetate + H+ + NADH  (cytosol)
   Genes: Acinetobacter_baumannii_ATCC_19606.fna_assembly.RAST.CDS.1564

3. Acetyl-CoA:acetoacetyl-CoA transferase, reversible
   Acetoacetyl-CoA + Acetate <-> Acetoacetate + Acetyl-CoA  (cytosol)
   Genes: Acinetobacter_baumannii_ATCC_19606.fna_assembly.RAST.CDS.1573

4. butyrate---acetoacetate CoA-transferase
   Acetoacetate + Butanoyl-CoA <-> Acetoacetyl-CoA + Butyrate  (cytosol)
   Genes: Acinetobacter_baumannii_ATCC_19606.fna_assembly.RAST.CDS.1573

5. acetoacetyl-CoA reductase reversible
   Acetoacetyl-CoA + H+ + NADPH -> (S)-3-hydroxybutanoyl-CoA(4-) + NADP+  (cytosol)
   Genes: Acinetobacter_baumannii_ATCC_19606.fna_assembly.RAST.CDS.1956 or Acinetobacter_baumannii_ATCC_19606.fna_assembly.RAST.CDS.2010

6. (S)-3-Hydroxybutanoyl-coa[c] 3-epimerase
   (S)-3-hydroxybutanoyl-CoA(4-) <-> (R)-3-hydroxybutanoyl-CoA(4-)  (cytosol)
   Genes: Acinetobacter_baumannii_ATCC_19606.fna_assembly.RAST.CDS.373 or Acinetobacter_baumannii_ATCC_19606.fna_assembly.RAST.CDS.3147

7. Acetyl-CoA:butyrate-CoA transferase, reversible
   Acetate + Butanoyl-CoA <-> Acetyl-CoA + Butyrate  (cytosol)
   Genes: Acinetobacter_baumannii_ATCC_19606.fna_assembly.RAST.CDS.1573

8. acetoin dehydrogenase complex
   (R)-Acetoin + CoA + NAD+ <-> Acetaldehyde + Acetyl-CoA + H+ + NADH  (cytosol)
   Genes: Acinetobacter_baumannii_ATCC_19606.fna_assembly.RAST.CDS.1608 or Acinetobacter_baumannii_ATCC_19606.fna_assembly.RAST.CDS.1607

9. R R butanediol dehydrogenase, EC 1.1.1.4
   R R 2 3 Butanediol + NAD+ <-> (R)-Acetoin + H+ + NADH  (cytosol)
   Genes: Acinetobacter_baumannii_ATCC_19606.fna_assembly.RAST.CDS.1603

10. glutaryl-CoA dehydrogenase
   FAD + glutaryl-CoA(5-) + H+ -> crotonoyl-CoA(4-) + CO2 + FADH2  (cytosol)
   Genes: Acinetobacter_baumannii_ATCC_19606.fna_assembly.RAST.CDS.168 or Acinetobacter_baumannii_ATCC_19606.fna_assembly.RAST.CDS.1870 or Acinetobacter_baumannii_ATCC_19606.fna_assembly.RAST.CDS.3066 or Acinetobacter_baumannii_ATCC_19606.fna_assembly.RAST.CDS.969 or Acinetobacter_baumannii_ATCC_19606.fna_assembly.RAST.CDS.228 or Acinetobacter_baumannii_ATCC_19606.fna_assembly.RAST.CDS.1819 or Acinetobacter_baumannii_ATCC_19606.fna_assembly.RAST.CDS.3065 or Acinetobacter_baumannii_ATCC_19606.fna_assembly.RAST.CDS.1953 or Acinetobacter_baumannii_ATCC_19606.fna_assembly.RAST.CDS.2349 or Acinetobacter_baumannii_ATCC_19606.fna_assembly.RAST.CDS.266 or Acinetobacter_baumannii_ATCC_19606.fna_assembly.RAST.CDS.1820 or Acinetobacter_baumannii_ATCC_19606.fna_assembly.RAST.CDS.3311 or Acinetobacter_baumannii_ATCC_19606.fna_assembly.RAST.CDS.1964 or Acinetobacter_baumannii_ATCC_19606.fna_assembly.RAST.CDS.1383 or Acinetobacter_baumannii_ATCC_19606.fna_assembly.RAST.CDS.2810

11. Hydroxymethylglutaryl-CoA lyase, EC 4.1.3.4
   Hydroxymethylglutaryl-CoA -> Acetoacetate + Acetyl-CoA  (cytosol)
   Genes: Acinetobacter_baumannii_ATCC_19606.fna_assembly.RAST.CDS.1942

12. malate decarboxylating oxidoreductase (decarboxylating), EC 1.1.1.83
   D-Malate + NAD+ -> CO2 + NADH + Pyruvate  (cytosol)
   Genes: Acinetobacter_baumannii_ATCC_19606.fna_assembly.RAST.CDS.2684

13. (S,S)-Butane-2,3-diol:NAD+ oxidoreductase
   (S,S)-2,3-Butanediol + NAD+ <-> (S)-Acetoin + H+ + NADH  (cytosol)
   Genes: Acinetobacter_baumannii_ATCC_19606.fna_assembly.RAST.CDS.1603 or Acinetobacter_baumannii_ATCC_19606.fna_assembly.RAST.CDS.1604

14. succinate-semialdehyde dehydrogenase (NADP), reversible
   H2O + NADP+ + Succinic semialdehyde <-> 2 H+ + NADPH + Succinate  (cytosol)
   Genes: Acinetobacter_baumannii_ATCC_19606.fna_assembly.RAST.CDS.2680 or Acinetobacter_baumannii_ATCC_19606.fna_assembly.RAST.CDS.1978 or Acinetobacter_baumannii_ATCC_19606.fna_assembly.RAST.CDS.8